Microbial metabolism in diverse environments - Shewanella decolorationis (part 2 of 2)
KEGG pathway sdeo01120
Organism: Shewanella decolorationis (Prokaryotes > Bacteria > other Gammaproteobacteria > Shewanella)
Derived from the reference map by orthology, which does not show that the pathway is active here.

[Further reactions]
  L-Glutamate <=> 2-Oxoglutarate. L-Glutamate + NAD+ + H2O <=> 2-Oxoglutarate + Ammonia + NADH + H+ (R00243, EC 1.4.1.2). Catalysed by glutamate dehydrogenase: D0436_11480.
  2-Oxoglutarate <=> Succinyl-CoA. 2-Oxoglutarate + CoA + NAD+ <=> Succinyl-CoA + CO2 + NADH + H+ (R08549, EC 1.2.1.105). Catalysed by 2-oxoglutarate dehydrogenase E1 component: sucA (D0436_09495); dihydrolipoyl dehydrogenase: lpdA; 2-oxoglutarate dehydrogenase E2 component (dihydrolipoamide succinyltransferase): odhB (D0436_09500).
  4-Aminobutanoate <=> Succinate semialdehyde. 4-Aminobutanoate + 2-Oxoglutarate <=> Succinate semialdehyde + L-Glutamate (R01648, EC 2.6.1.19). Catalysed by 4-aminobutyrate aminotransferase / (S)-3-amino-2-methylpropionate transaminase / 5-aminovalerate transaminase: gabT.
  L-Glutamate <=> L-Glutamyl-tRNA(Glu). tRNA(Glu) + L-Glutamate + ATP <=> L-Glutamyl-tRNA(Glu) + Diphosphate + AMP (R05578, EC 6.1.1.17). Catalysed by glutamyl-tRNA synthetase: gltX (D0436_08120).
  L-Glutamyl-tRNA(Glu) <=> (S)-4-Amino-5-oxopentanoate. L-Glutamyl-tRNA(Glu) + NADPH + H+ <=> (S)-4-Amino-5-oxopentanoate + tRNA(Glu) + NADP+ (R04109, EC 1.2.1.70). Catalysed by glutamyl-tRNA reductase: hemA (D0436_05290).
  (S)-4-Amino-5-oxopentanoate <=> 5-Aminolevulinate. 5-Aminolevulinate <=> (S)-4-Amino-5-oxopentanoate (R02272, EC 5.4.3.8). Catalysed by glutamate-1-semialdehyde 2,1-aminomutase: hemL (D0436_16270).
  5-Aminolevulinate <=> Porphobilinogen. 2 5-Aminolevulinate <=> Porphobilinogen + 2 H2O (R00036, EC 4.2.1.24). Catalysed by porphobilinogen synthase: hemB (D0436_12725), hemB (D0436_20030).
  Porphobilinogen <=> Hydroxymethylbilane. 4 Porphobilinogen + H2O <=> Hydroxymethylbilane + 4 Ammonia (R00084, EC 2.5.1.61). Catalysed by hydroxymethylbilane synthase: hemC (D0436_20455).
  Hydroxymethylbilane <=> Uroporphyrinogen III. Hydroxymethylbilane <=> Uroporphyrinogen III + H2O (R03165, EC 4.2.1.75). Catalysed by uroporphyrinogen-III synthase: D0436_20460.
  Uroporphyrinogen III <=> Precorrin 2. 2 S-Adenosyl-L-methionine + Uroporphyrinogen III <=> 2 S-Adenosyl-L-homocysteine + Precorrin 2 (R03194, EC 2.1.1.107). Catalysed by uroporphyrin-III C-methyltransferase: cobA (D0436_05780); uroporphyrin-III C-methyltransferase: D0436_20465.
  Isocitrate <=> Glyoxylate. Isocitrate <=> Succinate + Glyoxylate (R00479, EC 4.1.3.1). Catalysed by isocitrate/methylisocitrate lyase: aceA.
  Isocitrate <=> 2-Oxoglutarate. Isocitrate + NAD+ <=> 2-Oxoglutarate + CO2 + NADH + H+ (R00709, EC 1.1.1.41). Catalysed by isocitrate dehydrogenase (NAD+): D0436_15365.
  3-Phospho-D-glycerate <=> 3-Phosphonooxypyruvate. 3-Phospho-D-glycerate + NAD+ <=> 3-Phosphonooxypyruvate + NADH + H+ (R01513, EC 1.1.1.95). Catalysed by D-3-phosphoglycerate dehydrogenase / 2-oxoglutarate reductase: serA (D0436_18540).
  D-Fructose 6-phosphate <=> D-Erythrose 4-phosphate. D-Fructose 6-phosphate + Orthophosphate <=> Acetyl phosphate + D-Erythrose 4-phosphate + H2O (R00761, EC 4.1.2.22). Catalysed by xylulose-5-phosphate/fructose-6-phosphate phosphoketolase: D0436_17085.
  D-Ribose 5-phosphate <=> 5-Phospho-alpha-D-ribose 1-diphosphate. ATP + D-Ribose 5-phosphate <=> AMP + 5-Phospho-alpha-D-ribose 1-diphosphate (R01049, EC 2.7.6.1). Catalysed by ribose-phosphate pyrophosphokinase: D0436_05275, prs (D0436_13125).
  Glutaconyl-1-CoA <=> Crotonoyl-CoA. Glutaconyl-1-CoA <=> Crotonoyl-CoA + CO2 (R03028, EC 1.3.8.6, 7.2.4.5). Catalysed by carboxybiotin decarboxylase: D0436_13950.
  L-Serine <=> O-Acetyl-L-serine. L-Serine + Acetyl-CoA <=> O-Acetyl-L-serine + CoA (R00586, EC 2.3.1.30). Catalysed by serine O-acetyltransferase: cysE (D0436_12080).
  Hydrogen sulfide + O-Acetyl-L-serine <=> Acetate + L-Cysteine. O-Acetyl-L-serine + Hydrogen sulfide <=> L-Cysteine + Acetate (R00897, EC 2.5.1.47). Catalysed by cysteine synthase: cysK (D0436_08990).
  L-Serine <=> 5,10-Methylenetetrahydromethanopterin. L-Serine + 5,6,7,8-Tetrahydromethanopterin <=> 5,10-Methylenetetrahydromethanopterin + Glycine + H2O (R09099, EC 2.1.2.1). Catalysed by glycine hydroxymethyltransferase: D0436_16770.
  2-Phospho-D-glycerate <=> 3-Phospho-D-glycerate (R01518, EC 5.4.2.12). Catalysed by 2,3-bisphosphoglycerate-independent phosphoglycerate mutase: gpmM (D0436_00360).
  alpha-D-Glucose 6-phosphate <=> beta-D-Fructose 6-phosphate (R02740, EC 5.3.1.9). Catalysed by glucose-6-phosphate isomerase: pgi.
  Homogentisate <=> 4-Maleylacetoacetate. Homogentisate + Oxygen <=> 4-Maleylacetoacetate (R02519, EC 1.13.11.5). Catalysed by homogentisate 1,2-dioxygenase: D0436_13200.
  4-Maleylacetoacetate <=> 4-Fumarylacetoacetate (R03181, EC 5.2.1.2). Catalysed by maleylacetoacetate isomerase: maiA (D0436_14805).
  4-Hydroxybenzoate <=> Phenol. 4-Hydroxybenzoate <=> Phenol + CO2 (R01238, EC 4.1.1.61). Catalysed by flavin prenyltransferase: D0436_05435.
  Formate <=> CO2. Formate + NAD+ <=> H+ + CO2 + NADH (R00519, EC 1.17.1.9). Catalysed by formate dehydrogenase major subunit: fdhF (D0436_17895), D0436_20535; formate dehydrogenase iron-sulfur subunit: fdxH (D0436_00715), fdxH (D0436_10915), fdh3B (D0436_20540), fdh3B (D0436_20560); formate dehydrogenase subunit gamma: D0436_00720, D0436_04960, D0436_10920, D0436_20545, D0436_20565.
  S-(Hydroxymethyl)glutathione <=> S-Formylglutathione. S-(Hydroxymethyl)glutathione + NAD+ <=> S-Formylglutathione + NADH + H+ (R06983, EC 1.1.1.284). Catalysed by S-(hydroxymethyl)glutathione dehydrogenase / alcohol dehydrogenase: D0436_12160.
  S-Formylglutathione <=> Formate. S-Formylglutathione + H2O <=> Formate + Glutathione (R00527, EC 3.1.2.12). Catalysed by S-formylglutathione hydrolase: fghA (D0436_12155).
  Coenzyme F420 <=> Coenzyme F420-3. ATP + Coenzyme F420 + L-Glutamate <=> ADP + Coenzyme F420-3 + Orthophosphate (R09401, EC 6.3.2.32). Catalysed by gamma-F420-2:alpha-L-glutamate ligase: D0436_12785.
  L-Aspartate 4-semialdehyde <=> (2S,4S)-4-Hydroxy-2,3,4,5-tetrahydrodipicolinate. L-Aspartate 4-semialdehyde + Pyruvate <=> (2S,4S)-4-Hydroxy-2,3,4,5-tetrahydrodipicolinate + H2O (R10147, EC 4.3.3.7). Catalysed by 4-hydroxy-tetrahydrodipicolinate synthase: dapA (D0436_09270).
  3-Hydroxypimeloyl-CoA <=> 3-Oxopimeloyl-CoA. 3-Hydroxypimeloyl-CoA + NAD+ <=> 3-Oxopimeloyl-CoA + NADH + H+ (R05305, EC 1.1.1.35). Catalysed by 3-hydroxyacyl-CoA dehydrogenase / enoyl-CoA hydratase / 3-hydroxybutyryl-CoA epimerase: fadJ; 3-hydroxyacyl-CoA dehydrogenase / enoyl-CoA hydratase / 3-hydroxybutyryl-CoA epimerase / enoyl-CoA isomerase: fadB.
  3-Oxopimeloyl-CoA <=> Glutaryl-CoA. 3-Oxopimeloyl-CoA + CoA <=> Glutaryl-CoA + Acetyl-CoA (R05586, EC 2.3.1.16). Catalysed by acetyl-CoA acyltransferase: fadA, fadI.
  Ammonia <=> L-Glutamine. ATP + L-Glutamate + Ammonia <=> ADP + Orthophosphate + L-Glutamine (R00253, EC 6.3.1.2). Catalysed by glutamine synthetase: glnA (D0436_01750), D0436_16410.
  Acrylic acid <=> Acrylamide. Acrylic acid + Ammonia <=> Acrylamide + H2O (R05551, EC 3.5.1.4). Catalysed by amidase: D0436_04810.
  Acrylic acid <=> Propanoate (R13556, EC 1.3.-.-). Catalysed by acrylate reductase flavoprotein subunit: D0436_01720, D0436_08505; acrylate reductase cytochrome subunit: D0436_01725, D0436_08515.
  3'-Phosphoadenylyl sulfate <=> Adenylyl sulfate. 3'-Phosphoadenylyl sulfate + H2O <=> Adenylyl sulfate + Orthophosphate (R00508, EC 3.1.3.7). Catalysed by 3'(2'), 5'-bisphosphate nucleotidase: cysQ (D0436_01155), cysQ (D0436_14875).
  O-Succinyl-L-homoserine + Hydrogen sulfide <=> L-Homocysteine + Succinate (R01288, EC 2.5.1.48). Catalysed by cystathionine gamma-synthase: metB (D0436_19390).
  Hydrogen sulfide <=> Polysulfide. n Hydrogen sulfide + n Quinone <=> Polysulfide + n Hydroquinone (R10152, EC 1.8.5.4). Catalysed by sulfide:quinone oxidoreductase: D0436_20175.
  Thiosulfate <=> Sulfite. Thiosulfate + Cyanide ion <=> Sulfite + Thiocyanate (R01931, EC 2.8.1.1). Catalysed by thiosulfate/3-mercaptopyruvate sulfurtransferase: D0436_16440; thiosulfate sulfurtransferase: glpE (D0436_21630); thiosulfate sulfurtransferase: D0436_01845, D0436_08270.
  Thiosulfate <=> Hydrogen sulfide. Thiosulfate + Menaquinol <=> Sulfite + Hydrogen sulfide + Menaquinone (R10149, EC 1.8.5.5). Catalysed by thiosulfate reductase / polysulfide reductase chain A: phsA (D0436_19415).
  Thiosulfate <=> Tetrathionate. Tetrathionate + 2 e- <=> 2 Thiosulfate (R10150). Catalysed by tetrathionate reductase subunit A: ttrA (D0436_19030); tetrathionate reductase subunit B: D0436_19020; tetrathionate reductase subunit C: nrfD (D0436_19025).
  D-Glucose 1-phosphate <=> UDP-glucose. UTP + D-Glucose 1-phosphate <=> Diphosphate + UDP-glucose (R00289, EC 2.7.7.9). Catalysed by UTP--glucose-1-phosphate uridylyltransferase: galU (D0436_14830).
  UDP-glucose <=> UDP-glucuronate. UDP-glucose + H2O + 2 NAD+ <=> UDP-glucuronate + 2 NADH + 2 H+ (R00286, EC 1.1.1.22). Catalysed by UDPglucose 6-dehydrogenase: D0436_21565.
  O-Phospho-L-serine <=> L-Serine. O-Phospho-L-serine + H2O <=> L-Serine + Orthophosphate (R00582, EC 3.1.3.3). Catalysed by phosphoserine phosphatase: serB (D0436_16600).
  (R)-Lactate <=> Pyruvate. (R)-Lactate + NAD+ <=> Pyruvate + NADH + H+ (R00704, EC 1.1.1.28). Catalysed by D-lactate dehydrogenase: ldhA (D0436_17965).
  Ethanol <=> Acetaldehyde. Ethanol + NAD+ <=> Acetaldehyde + NADH + H+ (R00754, EC 1.1.1.1). Catalysed by S-(hydroxymethyl)glutathione dehydrogenase / alcohol dehydrogenase: D0436_12160; acetaldehyde dehydrogenase / alcohol dehydrogenase: adhE; alcohol dehydrogenase: yiaY (D0436_15550).
  D-Fructose 1-phosphate <=> Glycerone phosphate. D-Fructose 1-phosphate <=> Glycerone phosphate + D-Glyceraldehyde (R02568, EC 4.1.2.13). Catalysed by fructose-bisphosphate aldolase, class II: fba.
  alpha-D-Glucose <=> beta-D-Glucose (R01602, EC 5.1.3.3). Catalysed by aldose 1-epimerase: D0436_19230.
  D-Glucose 1-phosphate <=> alpha-D-Glucose 6-phosphate (R00959, EC 5.4.2.2). Catalysed by phosphoglucomutase: pgm (D0436_10660).
  Butanal <=> Butanoyl-CoA. Butanal + CoA + NAD+ <=> Butanoyl-CoA + NADH + H+ (R01172, EC 1.2.1.10). Catalysed by acetaldehyde dehydrogenase / alcohol dehydrogenase: adhE.
  Butanoyl-CoA <=> Crotonoyl-CoA. Butanoyl-CoA + NAD+ <=> Crotonoyl-CoA + NADH + H+ (R01171, EC 1.3.1.44). Catalysed by enoyl-[acyl-carrier protein] reductase / trans-2-enoyl-CoA reductase (NAD+): D0436_14215.
  Benzoyl phosphate <=> Benzoate. Benzoyl phosphate + H2O <=> Benzoate + Orthophosphate (R01421, EC 3.6.1.7). Catalysed by acylphosphatase: D0436_12125.
  Pyridoxamine <=> Pyridoxal. Pyridoxamine + H2O + Oxygen <=> Pyridoxal + Ammonia + Hydrogen peroxide (R01710, EC 1.4.3.5). Catalysed by pyridoxamine 5'-phosphate oxidase: pdxH (D0436_09035).
  Pyridoxine <=> Pyridoxal. Pyridoxine + Oxygen <=> Pyridoxal + Hydrogen peroxide (R01711, EC 1.4.3.5). Catalysed by pyridoxamine 5'-phosphate oxidase: pdxH.
  L-Homoserine <=> O-Phospho-L-homoserine. ATP + L-Homoserine <=> ADP + O-Phospho-L-homoserine (R01771, EC 2.7.1.39). Catalysed by homoserine kinase: thrB (D0436_06875).
  O-Phospho-L-homoserine <=> L-Threonine. O-Phospho-L-homoserine + H2O <=> L-Threonine + Orthophosphate (R01466, EC 4.2.3.1). Catalysed by threonine synthase: thrC (D0436_06880).
  L-Threonine <=> Glycine. L-Threonine <=> Glycine + Acetaldehyde (R00751, EC 4.1.2.48). Catalysed by threonine aldolase: ltaE (D0436_07225).
  L-Homoserine <=> L-Aspartate 4-semialdehyde. L-Homoserine + NAD+ <=> L-Aspartate 4-semialdehyde + NADH + H+ (R01773, EC 1.1.1.3). Catalysed by bifunctional aspartokinase / homoserine dehydrogenase 1: thrA; bifunctional aspartokinase / homoserine dehydrogenase 2: D0436_19385.
  L-Homoserine <=> L-Aspartate 4-semialdehyde. L-Homoserine + NADP+ <=> L-Aspartate 4-semialdehyde + NADPH + H+ (R01775, EC 1.1.1.3). Catalysed by bifunctional aspartokinase / homoserine dehydrogenase 1: thrA; bifunctional aspartokinase / homoserine dehydrogenase 2: D0436_19385.
  L-Homoserine <=> O-Succinyl-L-homoserine. Succinyl-CoA + L-Homoserine <=> CoA + O-Succinyl-L-homoserine (R01777, EC 2.3.1.46). Catalysed by homoserine O-succinyltransferase/O-acetyltransferase: metA (D0436_14780).
  Trimethylamine N-oxide <=> Trimethylamine. Trimethylamine + 2 Ferricytochrome c + H2O <=> Trimethylamine N-oxide + 2 Ferrocytochrome c + 2 H+ (R02560, EC 1.7.2.3). Catalysed by trimethylamine-N-oxide reductase (cytochrome c): torA (D0436_16555).
  N-Succinyl-LL-2,6-diaminoheptanedioate <=> LL-2,6-Diaminoheptanedioate. N-Succinyl-LL-2,6-diaminoheptanedioate + H2O <=> Succinate + LL-2,6-Diaminoheptanedioate (R02734, EC 3.5.1.18). Catalysed by succinyl-diaminopimelate desuccinylase: dapE (D0436_09840).
  LL-2,6-Diaminoheptanedioate <=> meso-2,6-Diaminoheptanedioate (R02735, EC 5.1.1.7). Catalysed by diaminopimelate epimerase: dapF (D0436_20430).
  meso-2,6-Diaminoheptanedioate <=> L-Lysine. meso-2,6-Diaminoheptanedioate <=> L-Lysine + CO2 (R00451, EC 4.1.1.20). Catalysed by diaminopimelate decarboxylase: lysA (D0436_20435).
  2-Carboxy-2,5-dihydro-5-oxofuran-2-acetate <=> 2-Oxo-2,3-dihydrofuran-5-acetate. 2-Carboxy-2,5-dihydro-5-oxofuran-2-acetate <=> 2-Oxo-2,3-dihydrofuran-5-acetate + CO2 (R03470, EC 4.1.1.44). Catalysed by 4-carboxymuconolactone decarboxylase: D0436_19305.
  3-Hydroxy-3-(4-methylpent-3-en-1-yl)glutaryl-CoA <=> 7-Methyl-3-oxo-6-octenoyl-CoA. 3-Hydroxy-3-(4-methylpent-3-en-1-yl)glutaryl-CoA <=> 7-Methyl-3-oxo-6-octenoyl-CoA + Acetate (R08090, EC 4.1.3.4). Catalysed by hydroxymethylglutaryl-CoA lyase: D0436_09325.
  7-Methyl-3-oxo-6-octenoyl-CoA <=> 5-Methylhex-4-enoyl-CoA + Acetyl-CoA. 7-Methyl-3-oxo-6-octenoyl-CoA + CoA <=> 5-Methylhex-4-enoyl-CoA + Acetyl-CoA (R08091, EC 2.3.1.16). Catalysed by acetyl-CoA acyltransferase: fadA, fadI.
  (2E)-5-Methylhexa-2,4-dienoyl-CoA <=> 3-Hydroxy-5-methylhex-4-enoyl-CoA. (2E)-5-Methylhexa-2,4-dienoyl-CoA + H2O <=> 3-Hydroxy-5-methylhex-4-enoyl-CoA (R08093, EC 4.2.1.17). Catalysed by 3-hydroxyacyl-CoA dehydrogenase / enoyl-CoA hydratase / 3-hydroxybutyryl-CoA epimerase: fadJ; 3-hydroxyacyl-CoA dehydrogenase / enoyl-CoA hydratase / 3-hydroxybutyryl-CoA epimerase / enoyl-CoA isomerase: fadB.
  3-Hydroxy-5-methylhex-4-enoyl-CoA <=> 5-Methyl-3-oxo-4-hexenoyl-CoA. 3-Hydroxy-5-methylhex-4-enoyl-CoA + NAD+ <=> 5-Methyl-3-oxo-4-hexenoyl-CoA + NADH + H+ (R08094, EC 1.1.1.35). Catalysed by 3-hydroxyacyl-CoA dehydrogenase / enoyl-CoA hydratase / 3-hydroxybutyryl-CoA epimerase: fadJ; 3-hydroxyacyl-CoA dehydrogenase / enoyl-CoA hydratase / 3-hydroxybutyryl-CoA epimerase / enoyl-CoA isomerase: fadB.
  5-Methyl-3-oxo-4-hexenoyl-CoA <=> 3-Methylcrotonyl-CoA. 5-Methyl-3-oxo-4-hexenoyl-CoA + CoA <=> 3-Methylcrotonyl-CoA + Acetyl-CoA (R08095, EC 2.3.1.16). Catalysed by acetyl-CoA acyltransferase: fadA, fadI.
  O-Phospho-L-serine <=> 3-Phosphonooxypyruvate. O-Phospho-L-serine + 2-Oxoglutarate <=> 3-Phosphonooxypyruvate + L-Glutamate (R04173, EC 2.6.1.52). Catalysed by phosphoserine aminotransferase: serC (D0436_10150).
  2,3,4,5-Tetrahydrodipicolinate <=> (2S,4S)-4-Hydroxy-2,3,4,5-tetrahydrodipicolinate. 2,3,4,5-Tetrahydrodipicolinate + NAD+ + H2O <=> (2S,4S)-4-Hydroxy-2,3,4,5-tetrahydrodipicolinate + NADH + H+ (R04198, EC 1.17.1.8). Catalysed by 4-hydroxy-tetrahydrodipicolinate reductase: dapB (D0436_06295).
  2,3,4,5-Tetrahydrodipicolinate <=> (2S,4S)-4-Hydroxy-2,3,4,5-tetrahydrodipicolinate. 2,3,4,5-Tetrahydrodipicolinate + NADP+ + H2O <=> (2S,4S)-4-Hydroxy-2,3,4,5-tetrahydrodipicolinate + NADPH + H+ (R04199, EC 1.17.1.8). Catalysed by 4-hydroxy-tetrahydrodipicolinate reductase: dapB.
  Protoanemonin <=> cis-Acetylacrylate. Protoanemonin + H2O <=> cis-Acetylacrylate (R05510, EC 3.1.1.45). Catalysed by carboxymethylenebutenolidase: D0436_17970.
  2,3,4,5-Tetrahydrodipicolinate <=> N-Succinyl-2-L-amino-6-oxoheptanedioate. Succinyl-CoA + 2,3,4,5-Tetrahydrodipicolinate + H2O <=> CoA + N-Succinyl-2-L-amino-6-oxoheptanedioate (R04365, EC 2.3.1.117). Catalysed by 2,3,4,5-tetrahydropyridine-2,6-dicarboxylate N-succinyltransferase: dapD (D0436_15005).
  N-Succinyl-LL-2,6-diaminoheptanedioate <=> N-Succinyl-2-L-amino-6-oxoheptanedioate. N-Succinyl-LL-2,6-diaminoheptanedioate + 2-Oxoglutarate <=> N-Succinyl-2-L-amino-6-oxoheptanedioate + L-Glutamate (R04475, EC 2.6.1.17). Catalysed by acetylornithine/N-succinyldiaminopimelate aminotransferase: D0436_04255.
  cis-4-Carboxymethylenebut-2-en-4-olide <=> 2-Maleylacetate. cis-4-Carboxymethylenebut-2-en-4-olide + H2O <=> 2-Maleylacetate (R03893, EC 3.1.1.45). Catalysed by carboxymethylenebutenolidase: D0436_17970.
  trans-3-Chloro-2-propene-1-ol <=> trans-3-Chloroallyl aldehyde. trans-3-Chloro-2-propene-1-ol + NAD+ <=> trans-3-Chloroallyl aldehyde + NADH + H+ (R05233, EC 1.1.1.1). Catalysed by S-(hydroxymethyl)glutathione dehydrogenase / alcohol dehydrogenase: D0436_12160; acetaldehyde dehydrogenase / alcohol dehydrogenase: adhE; alcohol dehydrogenase: yiaY.
  cis-3-Chloro-2-propene-1-ol <=> cis-3-Chloroallyl aldehyde. cis-3-Chloro-2-propene-1-ol + NAD+ <=> cis-3-Chloroallyl aldehyde + NADH + H+ (R05234, EC 1.1.1.1). Catalysed by S-(hydroxymethyl)glutathione dehydrogenase / alcohol dehydrogenase: D0436_12160; acetaldehyde dehydrogenase / alcohol dehydrogenase: adhE; alcohol dehydrogenase: yiaY.
  Benzoylacetyl-CoA <=> Benzoyl-CoA. Benzoylacetyl-CoA + CoA <=> Benzoyl-CoA + Acetyl-CoA (R05506, EC 2.3.1.16). Catalysed by acetyl-CoA acyltransferase: fadA, fadI.
  cis-2-Chloro-4-carboxymethylenebut-2-en-1,4-olide <=> 2-Chloromaleylacetate. cis-2-Chloro-4-carboxymethylenebut-2-en-1,4-olide + H2O <=> 2-Chloromaleylacetate (R05511, EC 3.1.1.45). Catalysed by carboxymethylenebutenolidase: D0436_17970.
  trans-4-Carboxymethylenebut-2-en-4-olide <=> 2-Maleylacetate. trans-4-Carboxymethylenebut-2-en-4-olide + H2O <=> 2-Maleylacetate (R06838, EC 3.1.1.45). Catalysed by carboxymethylenebutenolidase: D0436_17970.
  2,5-Dichloro-carboxymethylenebut-2-en-4-olide <=> 2,5-Dichloro-4-oxohex-2-enedioate. 2,5-Dichloro-carboxymethylenebut-2-en-4-olide + H2O <=> 2,5-Dichloro-4-oxohex-2-enedioate (R06835, EC 3.1.1.45). Catalysed by carboxymethylenebutenolidase: D0436_17970.
  1-Hydroxymethylnaphthalene <=> 1-Naphthaldehyde. 1-Hydroxymethylnaphthalene + NAD+ <=> 1-Naphthaldehyde + NADH + H+ (R06917, EC 1.1.1.1). Catalysed by S-(hydroxymethyl)glutathione dehydrogenase / alcohol dehydrogenase: D0436_12160; acetaldehyde dehydrogenase / alcohol dehydrogenase: adhE; alcohol dehydrogenase: yiaY.
  (2-Naphthyl)methanol <=> 2-Naphthaldehyde. (2-Naphthyl)methanol + NAD+ <=> 2-Naphthaldehyde + NADH + H+ (R06927, EC 1.1.1.1). Catalysed by S-(hydroxymethyl)glutathione dehydrogenase / alcohol dehydrogenase: D0436_12160; acetaldehyde dehydrogenase / alcohol dehydrogenase: adhE; alcohol dehydrogenase: yiaY.
  2-Phenylacetamide <=> Phenylacetic acid. 2-Phenylacetamide + H2O <=> Phenylacetic acid + Ammonia (R02540, EC 3.5.1.4). Catalysed by amidase: D0436_04810.
  Benzamide <=> Benzoate. Benzamide + H2O <=> Benzoate + Ammonia (R05590, EC 3.5.1.4). Catalysed by amidase: D0436_04810.
  Trinitrotoluene <=> 4-Hydroxylamino-2,6-dinitrotoluene. Trinitrotoluene + 2 NADPH + 2 H+ <=> 4-Hydroxylamino-2,6-dinitrotoluene + 2 NADP+ + H2O (R08014, EC 1.-.-.-). Catalysed by nitroreductase / dihydropteridine reductase: nfsB (D0436_05835); N-ethylmaleimide reductase: D0436_06965, D0436_12435, D0436_12440.
  Trinitrotoluene <=> 4-Hydroxylamino-2,6-dinitrotoluene. Trinitrotoluene + 2 NADH + 2 H+ <=> 4-Hydroxylamino-2,6-dinitrotoluene + 2 NAD+ + H2O (R08017, EC 1.-.-.-). Catalysed by nitroreductase / dihydropteridine reductase: nfsB; N-ethylmaleimide reductase: D0436_06965, D0436_12435, D0436_12440.
  Trinitrotoluene <=> 2-Hydroxylamino-4,6-dinitrotoluene. Trinitrotoluene + 2 NADH + 2 H+ <=> 2-Hydroxylamino-4,6-dinitrotoluene + 2 NAD+ + H2O (R08042, EC 1.-.-.-). Catalysed by nitroreductase / dihydropteridine reductase: nfsB; N-ethylmaleimide reductase: D0436_06965, D0436_12435, D0436_12440.
  5-Fluoromuconolactone <=> 2-Maleylacetate. 5-Fluoromuconolactone + H2O <=> 2-Maleylacetate + Hydrofluoric acid (R08120, EC 3.1.1.45). Catalysed by carboxymethylenebutenolidase: D0436_17970.
  4-Fluoromuconolactone <=> 2-Maleylacetate. 4-Fluoromuconolactone + H2O <=> 2-Maleylacetate + Hydrofluoric acid (R08121, EC 3.1.1.45). Catalysed by carboxymethylenebutenolidase: D0436_17970.
  2,3,5-Trichlorodienelactone <=> 2,3,5-Trichloromaleylacetate. 2,3,5-Trichlorodienelactone + H2O <=> 2,3,5-Trichloromaleylacetate (R09136, EC 3.1.1.45). Catalysed by carboxymethylenebutenolidase: D0436_17970.
  3-Chloro-2-methyldienelactone <=> 3-Chloro-2-methylmaleylacetate. 3-Chloro-2-methyldienelactone + H2O <=> 3-Chloro-2-methylmaleylacetate (R09220, EC 3.1.1.45). Catalysed by carboxymethylenebutenolidase: D0436_17970.
  2-Chloro-5-methyl-cis-dienelactone <=> 2-Chloro-5-methylmaleylacetate. 2-Chloro-5-methyl-cis-dienelactone + H2O <=> 2-Chloro-5-methylmaleylacetate (R09222, EC 3.1.1.45). Catalysed by carboxymethylenebutenolidase: D0436_17970.
  (R)-Lactate <=> Methylglyoxal. (R)-Lactate <=> Methylglyoxal + H2O (R09796, EC 4.2.1.130). Catalysed by D-lactate dehydratase / protein deglycase: hchA (D0436_18975).
  3,24-Dioxocholest-4-en-26-oyl-CoA <=> 3-Oxochol-4-en-24-oyl-CoA. 3,24-Dioxocholest-4-en-26-oyl-CoA + CoA <=> 3-Oxochol-4-en-24-oyl-CoA + Propanoyl-CoA (R13467, EC 2.3.1.16). Catalysed by acetyl-CoA acyltransferase: fadA, fadI.
  3,22-Dioxochol-4-en-24-oyl-CoA <=> 3-Oxopregnene-20-carboxyl-CoA. 3,22-Dioxochol-4-en-24-oyl-CoA + CoA <=> 3-Oxopregnene-20-carboxyl-CoA + Acetyl-CoA (R13471, EC 2.3.1.16). Catalysed by acetyl-CoA acyltransferase: fadA, fadI.
  3-[(3aS,4S,5R,7aS)-5-Hydroxy-7a-methyl-1-oxooctahydro-1H-inden-4-yl]-3-oxopropanoyl-CoA <=> (3aS,4S,5R,7aS)-5-Hydroxy-7a-methyl-1-oxooctahydro-1H-indene-4-carboxyl-CoA + Acetyl-CoA. 3-[(3aS,4S,5R,7aS)-5-Hydroxy-7a-methyl-1-oxooctahydro-1H-inden-4-yl]-3-oxopropanoyl-CoA + CoA <=> (3aS,4S,5R,7aS)-5-Hydroxy-7a-methyl-1-oxooctahydro-1H-indene-4-carboxyl-CoA + Acetyl-CoA (R13479, EC 2.3.1.16). Catalysed by acetyl-CoA acyltransferase: fadA, fadI.
  9-Carboxy-6-methyl-3,7-dioxononanoyl-CoA <=> 7-Carboxy-4-methyl-5-oxoheptanoyl-CoA. 9-Carboxy-6-methyl-3,7-dioxononanoyl-CoA + CoA <=> 7-Carboxy-4-methyl-5-oxoheptanoyl-CoA + Acetyl-CoA (R13483, EC 2.3.1.16). Catalysed by acetyl-CoA acyltransferase: fadA, fadI.

[Other genes on the map]
  torC (D0436_16550): pentaheme c-type cytochrome TorC [K03532]
  torD (D0436_16560): molecular chaperone TorD [K03533]
  fdx (D0436_12045): ISC system 2Fe-2S type ferredoxin [K04755]

[Modules complete in this genome]
  Pentose phosphate pathway (Pentose phosphate cycle) (M00004)
  Pentose phosphate pathway, oxidative phase, glucose-6P => ribulose-5P (M00006)
  Pentose phosphate pathway, non-oxidative phase, fructose-6P => ribose-5P (M00007)
  Entner-Doudoroff pathway, glucose-6P => glyceraldehyde-3P + pyruvate (M00008)
  Assimilatory sulfate reduction, sulfate => H2S (M00176)
  Phosphate acetyltransferase-acetate kinase pathway, acetyl-CoA => acetate (M00579)
  CAM (Crassulacean acid metabolism), dark (M00168)
  Methylcitrate cycle (M00982)
